One subsystem of Model Exported from COBRA Toolbox (emilpaulitz/PCM), a genome-scale metabolic model of an organism or community that the file does not name: 10 reactions and 3 genes.

- Violaxanthin + 0.44804 prot_standard => neoxanthin in the chloroplast. violaxanthin-neoxanthin isomerase (epoxide-opening) (EC 5.3.99.9), no gene assigned.
- neoxanthin + 0.44804 prot_standard => Violaxanthin in the chloroplast. violaxanthin-neoxanthin isomerase (epoxide-opening) (reversible) (EC 5.3.99.9), no gene assigned.
- neoxanthin + 7.73132 prot_G00969 => 9'-cis-Neoxanthin in the chloroplast. rxn04758 (EC 1.14.15.24), encoded by ATBur_0_4G32810.
- 9'-cis-Neoxanthin + 7.73132 prot_G00969 => neoxanthin in the chloroplast. R06949 (reversible) (EC 1.14.15.24), encoded by ATBur_0_4G32810.
- neoxanthin + 0.413343 prot_G01383 => 9'-cis-Neoxanthin in the chloroplast. rxn04758 (EC 1.14.15.24), encoded by ATBur_0_5G51450.
- 9'-cis-Neoxanthin + 0.413343 prot_G01383 => neoxanthin in the chloroplast. R06949 (reversible) (EC 1.14.15.24), encoded by ATBur_0_5G51450.
- O2, oxygen + 9'-cis-Neoxanthin + 0.677091 prot_G00753 => Xanthoxin + C25-Allenic-apo-aldehyde in the chloroplast. 9'-cis-Neoxanthin:9-cis-epoxycarotenoid dioxygenase (EC 1.13.11.51), encoded by ATBur_0_3G23570.
- Xanthoxin + C25-Allenic-apo-aldehyde + 0.447589 prot_G00753 => O2, oxygen + 9'-cis-Neoxanthin in the chloroplast. 9'-cis-Neoxanthin:9-cis-epoxycarotenoid dioxygenase (reversible) (EC 1.13.11.51), encoded by ATBur_0_3G23570.
- Xanthoxin [chloroplast] => Xanthoxin [cytosol]. Xanthoxin transporter, precursor for ABA production, no gene assigned. 10.1073/pnas.2502160122
Boundary reactions, chloroplast, leaves the system: C25-Allenic-apo-aldehyde.

Subsystem: ABA precursors